Pool reactions in an organism or community that the file does not name
Subsystem of workspaceFinalTests12thSep (franciscozorrilla/Chalmers-iGEM2018), a genome-scale metabolic model of an organism or community that the file does not name. It holds 24 reactions.

- 1-acylglycerol-VLDL pool + H2O => fatty acid-LD-TG1 pool + glycerol in the system. HMR_0010 (EC 3.1.1.23), no gene assigned.
- 0.19 1,2-diacylglycerol-LD-TAG pool + 0.0014 1-acyl-PE pool + 0.0024 1-radyl-2-acyl-sn-glycero-3-phosphocholine + 0.0006 2-lysolecithin pool + 0.005 cholesterol + 0.34 cholesterol-ester pool + 0.005 fatty acid-LD-TG1 pool + 0.0008 O-1-alk-1-enyl-2-acyl-sn-glycero-3-phosphoethanolamine + 0.0092 PC-LD pool + 0.0034 PE-LD pool + 0.0016 PI pool + 0.0002 PS-LD pool + 0.0004 SM pool + 0.44 TAG-LD pool => lipid droplet in the system. HMR_0031, no gene assigned.
- lipid droplet => 0.19 1,2-diacylglycerol-LD-TAG pool + 0.0014 1-acyl-PE pool + 0.0024 1-radyl-2-acyl-sn-glycero-3-phosphocholine + 0.0006 2-lysolecithin pool + 0.005 cholesterol + 0.34 cholesterol-ester pool + 0.005 fatty acid-LD-TG1 pool + 0.0008 O-1-alk-1-enyl-2-acyl-sn-glycero-3-phosphoethanolamine + 0.0092 PC-LD pool + 0.0034 PE-LD pool + 0.0016 PI pool + 0.0002 PS-LD pool + 0.0004 SM pool + 0.44 TAG-LD pool in the system. HMR_0032, no gene assigned.
- fatty acid-LD-TG1 pool => 0.0001 (10Z)-heptadecenoic acid + 0.0001 (11Z,14Z)-eicosadienoic acid + 0.0001 (11Z,14Z,17Z)-eicosatrienoic acid + 0.0001 (13Z)-eicosenoic acid + 0.0001 (13Z)-octadecenoic acid + 0.0001 (13Z,16Z)-docosadienoic acid + 0.0001 (4Z,7Z,10Z,13Z,16Z)-DPA + 0.0001 (6Z,9Z)-octadecadienoic acid + 0.0001 (6Z,9Z,12Z,15Z,18Z)-TPA + 0.0001 (6Z,9Z,12Z,15Z,18Z,21Z)-THA + 0.0001 (7Z)-octadecenoic acid + 0.0001 (7Z)-tetradecenoic acid + 0.0001 (9E)-tetradecenoic acid + 0.0001 (9Z,12Z,15Z,18Z)-TTA + 0.0001 (9Z,12Z,15Z,18Z,21Z)-TPA + 0.0001 10,13,16,19-docosatetraenoic acid + 0.0001 10,13,16-docosatriynoic acid + 0.0001 12,15,18,21-tetracosatetraenoic acid + 0.0001 13,16,19-docosatrienoic acid + 0.0001 7-palmitoleic acid + 0.0001 8,11-eicosadienoic acid + 0.0001 9-eicosenoic acid + 0.0001 9-heptadecylenic acid + 0.0001 adrenic acid + 0.0024 arachidonate + 0.0001 behenic acid + 0.0001 cerotic acid + 0.0001 cis-cetoleic acid + 0.0001 cis-erucic acid + 0.0001 cis-gondoic acid + 0.0208 cis-vaccenic acid + 0.0005 DHA + 0.0013 dihomo-gamma-linolenate + 0.0017 DPA + 0.0001 eicosanoate + 0.0001 elaidate + 0.0013 EPA + 0.0048 gamma-linolenate + 0.0001 henicosanoic acid + 0.0001 lauric acid + 0.0001 lignocerate + 0.0741 linoleate + 0.0037 linolenate + 0.0001 margaric acid + 0.0001 mead acid + 0.0096 myristic acid + 0.0001 nervonic acid + 0.0001 nonadecylic acid + 0.122 oleate + 0.0001 omega-3-arachidonic acid + 0.64 palmitate + 0.0286 palmitolate + 0.0001 pentadecylic acid + 0.0001 physeteric acid + 0.082 stearate + 0.0028 stearidonic acid + 0.0001 tricosanoic acid + 0.0001 tridecylic acid + 0.0001 ximenic acid in the system. HMR_0685, no gene assigned.
- HDL => 20 cholesterol + 160 cholesterol-ester pool + HDL remnant in the system. HMR_0013 (EC 3.1.1.34), no gene assigned.
- HDL remnant => 2 apoA1 + 20 cholesterol + 160 cholesterol-ester pool + 90 PC-LD pool + 25 PE-LD pool + 30 PS-LD pool + 75 SM pool in the system. HMR_5233, no gene assigned.
- LDL => 680 cholesterol + 1515 cholesterol-ester pool + LDL remnant in the system. HMR_0014 (EC 3.1.1.34), no gene assigned.
- LDL remnant => 25 2-lysolecithin pool + apoB100 + 110 CDP-diacylglycerol-LD-PI pool + 680 cholesterol + 1515 cholesterol-ester pool + 425 PC-LD pool + 30 PE-LD pool + 160 SM pool in the system. HMR_5238, no gene assigned.
- 0.0001 (10Z)-heptadecenoyl-CoA + 0.0001 (11Z)-docosenoyl-CoA + 0.0001 (11Z)-eicosenoyl-CoA + 0.0001 (11Z,14Z)-eicosadienoyl-CoA + 0.0001 (11Z,14Z,17Z)-eicosatrienoyl-CoA + 0.0001 (13Z)-docosenoyl-CoA + 0.0001 (13Z)-eicosenoyl-CoA + 0.0001 (13Z)-octadecenoyl-CoA + 0.0001 (13Z,16Z)-docosadienoyl-CoA + 0.0001 (15Z)-tetracosenoyl-CoA + 0.0008 (4Z,7Z,10Z,13Z,16Z)-docosapentaenoyl-CoA + 0.0268 (4Z,7Z,10Z,13Z,16Z,19Z)-docosahexaenoyl-CoA + 0.0001 (5Z,8Z,11Z)-eicosatrienoyl-CoA + 0.0068 (5Z,8Z,11Z,14Z,17Z)-eicosapentaenoyl-CoA + 0.0001 (6Z,9Z)-octadecadienoyl-CoA + 0.0024 (6Z,9Z,12Z,15Z)-octadecatetraenoyl-CoA + 0.0001 (6Z,9Z,12Z,15Z,18Z)-tetracosapentaenoyl-CoA + 0.0001 (6Z,9Z,12Z,15Z,18Z,21Z)-tetracosahexaenoyl-CoA + 0.0001 (7Z)-octadecenoyl-CoA + 0.0001 (7Z)-tetradecenoyl-CoA + 0.0008 (7Z,10Z,13Z,16Z)-docosatetraenoyl-CoA + 0.0053 (7Z,10Z,13Z,16Z,19Z)-docosapentaenoyl-CoA + 0.0001 (8Z,11Z)-eicosadienoyl-CoA + 0.0001 (8Z,11Z,14Z,17Z)-eicosatetraenoyl-CoA + 0.0001 (9E)-octadecenoyl-CoA + 0.0001 (9E)-tetradecenoyl-CoA + 0.0001 (9Z,12Z,15Z,18Z)-tetracosatetraenoyl-CoA + 0.0001 (9Z,12Z,15Z,18Z,21Z)-tetracosapentaenoyl-CoA + 0.0001 10,13,16,19-docosatetraenoyl-CoA + 0.0001 10,13,16-docosatrienoyl-CoA + 0.0001 12,15,18,21-tetracosatetraenoyl-CoA + 0.0001 13,16,19-docosatrienoyl-CoA + 0.0001 5-tetradecenoyl-CoA + 0.0288 7-hexadecenoyl-CoA + 0.0001 9-eicosenoyl-CoA + 0.0001 9-heptadecenoyl-CoA + 0.0544 arachidonyl-CoA + 0.0241 cis-vaccenoyl-CoA + 0.0091 dihomo-gamma-linolenoyl-CoA + 0.0001 docosanoyl-CoA + 0.0001 eicosanoyl-CoA + 0.0048 gamma-linolenoyl-CoA + 0.0001 heneicosanoyl-CoA + 0.0001 heptadecanoyl-CoA + 0.0001 hexacosanoyl-CoA + 0.0001 hexacosenoyl-CoA + 0.0001 lauroyl-CoA + 0.0031 linolenoyl-CoA + 0.16 linoleoyl-CoA + 0.0174 myristoyl-CoA + 0.0001 nonadecanoyl-CoA + 0.2632 oleoyl-CoA + 0.0001 palmitoleoyl-CoA + 0.27 palmitoyl-CoA + 0.0001 pentadecanoyl-CoA + 0.118 stearoyl-CoA + 0.0001 tetracosanoyl-CoA + 0.0001 tricosanoyl-CoA + 0.0001 tridecanoyl-CoA => acyl-CoA-CL pool in the system. HMR_0545, no gene assigned.
- 0.0001 (10Z)-heptadecenoyl-CoA + 0.0001 (11Z)-docosenoyl-CoA + 0.0001 (11Z)-eicosenoyl-CoA + 0.0001 (11Z,14Z)-eicosadienoyl-CoA + 0.0001 (11Z,14Z,17Z)-eicosatrienoyl-CoA + 0.0001 (13Z)-docosenoyl-CoA + 0.0001 (13Z)-eicosenoyl-CoA + 0.0001 (13Z)-octadecenoyl-CoA + 0.0001 (13Z,16Z)-docosadienoyl-CoA + 0.0001 (15Z)-tetracosenoyl-CoA + 0.0016 (4Z,7Z,10Z,13Z,16Z)-docosapentaenoyl-CoA + 0.0081 (4Z,7Z,10Z,13Z,16Z,19Z)-docosahexaenoyl-CoA + 0.0001 (5Z,8Z,11Z)-eicosatrienoyl-CoA + 0.0003 (5Z,8Z,11Z,14Z,17Z)-eicosapentaenoyl-CoA + 0.0001 (6Z,9Z)-octadecadienoyl-CoA + 0.0025 (6Z,9Z,12Z,15Z)-octadecatetraenoyl-CoA + 0.0001 (6Z,9Z,12Z,15Z,18Z)-tetracosapentaenoyl-CoA + 0.0001 (6Z,9Z,12Z,15Z,18Z,21Z)-tetracosahexaenoyl-CoA + 0.0001 (7Z)-octadecenoyl-CoA + 0.0001 (7Z)-tetradecenoyl-CoA + 0.0032 (7Z,10Z,13Z,16Z)-docosatetraenoyl-CoA + 0.0018 (7Z,10Z,13Z,16Z,19Z)-docosapentaenoyl-CoA + 0.0001 (8Z,11Z)-eicosadienoyl-CoA + 0.0001 (8Z,11Z,14Z,17Z)-eicosatetraenoyl-CoA + 0.0001 (9E)-octadecenoyl-CoA + 0.0001 (9E)-tetradecenoyl-CoA + 0.0001 (9Z,12Z,15Z,18Z)-tetracosatetraenoyl-CoA + 0.0001 (9Z,12Z,15Z,18Z,21Z)-tetracosapentaenoyl-CoA + 0.0001 10,13,16,19-docosatetraenoyl-CoA + 0.0001 10,13,16-docosatrienoyl-CoA + 0.0001 12,15,18,21-tetracosatetraenoyl-CoA + 0.0001 13,16,19-docosatrienoyl-CoA + 0.0001 5-tetradecenoyl-CoA + 0.0229 7-hexadecenoyl-CoA + 0.0001 9-eicosenoyl-CoA + 0.0001 9-heptadecenoyl-CoA + 0.0521 arachidonyl-CoA + 0.0217 cis-vaccenoyl-CoA + 0.0023 dihomo-gamma-linolenoyl-CoA + 0.0001 docosanoyl-CoA + 0.0001 eicosanoyl-CoA + 0.003 gamma-linolenoyl-CoA + 0.0001 heneicosanoyl-CoA + 0.0001 heptadecanoyl-CoA + 0.0001 hexacosanoyl-CoA + 0.0001 hexacosenoyl-CoA + 0.0001 lauroyl-CoA + 0.0119 linolenoyl-CoA + 0.281 linoleoyl-CoA + 0.0024 myristoyl-CoA + 0.0001 nonadecanoyl-CoA + 0.4226 oleoyl-CoA + 0.0001 palmitoleoyl-CoA + 0.12 palmitoyl-CoA + 0.0001 pentadecanoyl-CoA + 0.0384 stearoyl-CoA + 0.0001 tetracosanoyl-CoA + 0.0001 tricosanoyl-CoA + 0.0001 tridecanoyl-CoA => acyl-CoA-LD-TG2 pool in the system. HMR_0546, no gene assigned.
- 0.0001 (10Z)-heptadecenoyl-CoA + 0.0001 (11Z)-docosenoyl-CoA + 0.0001 (11Z)-eicosenoyl-CoA + 0.0001 (11Z,14Z)-eicosadienoyl-CoA + 0.0001 (11Z,14Z,17Z)-eicosatrienoyl-CoA + 0.0001 (13Z)-docosenoyl-CoA + 0.0001 (13Z)-eicosenoyl-CoA + 0.0001 (13Z)-octadecenoyl-CoA + 0.0001 (13Z,16Z)-docosadienoyl-CoA + 0.0001 (15Z)-tetracosenoyl-CoA + 0.0011 (4Z,7Z,10Z,13Z,16Z)-docosapentaenoyl-CoA + 0.0221 (4Z,7Z,10Z,13Z,16Z,19Z)-docosahexaenoyl-CoA + 0.0001 (5Z,8Z,11Z)-eicosatrienoyl-CoA + 0.0035 (5Z,8Z,11Z,14Z,17Z)-eicosapentaenoyl-CoA + 0.0001 (6Z,9Z)-octadecadienoyl-CoA + 0.0026 (6Z,9Z,12Z,15Z)-octadecatetraenoyl-CoA + 0.0001 (6Z,9Z,12Z,15Z,18Z)-tetracosapentaenoyl-CoA + 0.0001 (6Z,9Z,12Z,15Z,18Z,21Z)-tetracosahexaenoyl-CoA + 0.0001 (7Z)-octadecenoyl-CoA + 0.0001 (7Z)-tetradecenoyl-CoA + 0.0022 (7Z,10Z,13Z,16Z)-docosatetraenoyl-CoA + 0.0038 (7Z,10Z,13Z,16Z,19Z)-docosapentaenoyl-CoA + 0.0001 (8Z,11Z)-eicosadienoyl-CoA + 0.0001 (8Z,11Z,14Z,17Z)-eicosatetraenoyl-CoA + 0.0001 (9E)-octadecenoyl-CoA + 0.0001 (9E)-tetradecenoyl-CoA + 0.0001 (9Z,12Z,15Z,18Z)-tetracosatetraenoyl-CoA + 0.0001 (9Z,12Z,15Z,18Z,21Z)-tetracosapentaenoyl-CoA + 0.0001 10,13,16,19-docosatetraenoyl-CoA + 0.0001 10,13,16-docosatrienoyl-CoA + 0.0001 12,15,18,21-tetracosatetraenoyl-CoA + 0.0001 13,16,19-docosatrienoyl-CoA + 0.0001 5-tetradecenoyl-CoA + 0.014 7-hexadecenoyl-CoA + 0.0001 9-eicosenoyl-CoA + 0.0001 9-heptadecenoyl-CoA + 0.0264 arachidonyl-CoA + 0.0194 cis-vaccenoyl-CoA + 0.0141 dihomo-gamma-linolenoyl-CoA + 0.0001 docosanoyl-CoA + 0.0001 eicosanoyl-CoA + 0.0081 gamma-linolenoyl-CoA + 0.0001 heneicosanoyl-CoA + 0.0001 heptadecanoyl-CoA + 0.0001 hexacosanoyl-CoA + 0.0001 hexacosenoyl-CoA + 0.0001 lauroyl-CoA + 0.0023 linolenoyl-CoA + 0.278 linoleoyl-CoA + 0.003 myristoyl-CoA + 0.0001 nonadecanoyl-CoA + 0.4519 oleoyl-CoA + 0.0001 palmitoleoyl-CoA + 0.0849 palmitoyl-CoA + 0.0001 pentadecanoyl-CoA + 0.0584 stearoyl-CoA + 0.0001 tetracosanoyl-CoA + 0.0001 tricosanoyl-CoA + 0.0001 tridecanoyl-CoA => acyl-CoA-LD-TG3 pool in the system. HMR_0547, no gene assigned.
- 0.0005 (10Z)-heptadecenoyl-CoA + 0.0005 (11Z)-docosenoyl-CoA + 0.0005 (11Z)-eicosenoyl-CoA + 0.0005 (11Z,14Z)-eicosadienoyl-CoA + 0.0005 (11Z,14Z,17Z)-eicosatrienoyl-CoA + 0.0005 (13Z)-docosenoyl-CoA + 0.0005 (13Z)-eicosenoyl-CoA + 0.0005 (13Z)-octadecenoyl-CoA + 0.0005 (13Z,16Z)-docosadienoyl-CoA + 0.0005 (15Z)-tetracosenoyl-CoA + 0.0039 (4Z,7Z,10Z,13Z,16Z)-docosapentaenoyl-CoA + 0.0252 (4Z,7Z,10Z,13Z,16Z,19Z)-docosahexaenoyl-CoA + 0.0005 (5Z,8Z,11Z)-eicosatrienoyl-CoA + 0.0109 (5Z,8Z,11Z,14Z,17Z)-eicosapentaenoyl-CoA + 0.0005 (6Z,9Z)-octadecadienoyl-CoA + 0.0026 (6Z,9Z,12Z,15Z)-octadecatetraenoyl-CoA + 0.0005 (6Z,9Z,12Z,15Z,18Z)-tetracosapentaenoyl-CoA + 0.0005 (6Z,9Z,12Z,15Z,18Z,21Z)-tetracosahexaenoyl-CoA + 0.0005 (7Z)-octadecenoyl-CoA + 0.0005 (7Z)-tetradecenoyl-CoA + 0.0011 (7Z,10Z,13Z,16Z)-docosatetraenoyl-CoA + 0.0056 (7Z,10Z,13Z,16Z,19Z)-docosapentaenoyl-CoA + 0.0005 (8Z,11Z)-eicosadienoyl-CoA + 0.0178 (8Z,11Z,14Z,17Z)-eicosatetraenoyl-CoA + 0.0005 (9E)-octadecenoyl-CoA + 0.0005 (9E)-tetradecenoyl-CoA + 0.0005 (9Z,12Z,15Z,18Z)-tetracosatetraenoyl-CoA + 0.0005 (9Z,12Z,15Z,18Z,21Z)-tetracosapentaenoyl-CoA + 0.0005 10,13,16,19-docosatetraenoyl-CoA + 0.0005 10,13,16-docosatrienoyl-CoA + 0.0005 12,15,18,21-tetracosatetraenoyl-CoA + 0.0005 13,16,19-docosatrienoyl-CoA + 0.0005 5-tetradecenoyl-CoA + 0.0105 7-hexadecenoyl-CoA + 0.0005 9-eicosenoyl-CoA + 0.0005 9-heptadecenoyl-CoA + 0.0709 arachidonyl-CoA + 0.0271 cis-vaccenoyl-CoA + 0.0228 dihomo-gamma-linolenoyl-CoA + 0.0005 docosanoyl-CoA + 0.0005 eicosanoyl-CoA + 0.0036 gamma-linolenoyl-CoA + 0.0005 heneicosanoyl-CoA + 0.0005 heptadecanoyl-CoA + 0.0005 hexacosanoyl-CoA + 0.0005 hexacosenoyl-CoA + 0.0005 lauroyl-CoA + 0.0047 linolenoyl-CoA + 0.2479 linoleoyl-CoA + 0.0054 myristoyl-CoA + 0.0005 nonadecanoyl-CoA + 0.1143 oleoyl-CoA + 0.0005 palmitoleoyl-CoA + 0.2781 palmitoyl-CoA + 0.0005 pentadecanoyl-CoA + 0.1271 stearoyl-CoA + 0.0005 tetracosanoyl-CoA + 0.0005 tricosanoyl-CoA + 0.0005 tridecanoyl-CoA => acyl-CoA-LD-PC pool in the system. HMR_0548, no gene assigned.
- 0.0005 (10Z)-heptadecenoyl-CoA + 0.0005 (11Z)-docosenoyl-CoA + 0.0005 (11Z)-eicosenoyl-CoA + 0.0005 (11Z,14Z)-eicosadienoyl-CoA + 0.0005 (11Z,14Z,17Z)-eicosatrienoyl-CoA + 0.0005 (13Z)-docosenoyl-CoA + 0.0005 (13Z)-eicosenoyl-CoA + 0.0005 (13Z)-octadecenoyl-CoA + 0.0005 (13Z,16Z)-docosadienoyl-CoA + 0.0005 (15Z)-tetracosenoyl-CoA + 0.0052 (4Z,7Z,10Z,13Z,16Z)-docosapentaenoyl-CoA + 0.0459 (4Z,7Z,10Z,13Z,16Z,19Z)-docosahexaenoyl-CoA + 0.0005 (5Z,8Z,11Z)-eicosatrienoyl-CoA + 0.0221 (5Z,8Z,11Z,14Z,17Z)-eicosapentaenoyl-CoA + 0.0005 (6Z,9Z)-octadecadienoyl-CoA + 0.0025 (6Z,9Z,12Z,15Z)-octadecatetraenoyl-CoA + 0.0005 (6Z,9Z,12Z,15Z,18Z)-tetracosapentaenoyl-CoA + 0.0005 (6Z,9Z,12Z,15Z,18Z,21Z)-tetracosahexaenoyl-CoA + 0.0005 (7Z)-octadecenoyl-CoA + 0.0005 (7Z)-tetradecenoyl-CoA + 0.0007 (7Z,10Z,13Z,16Z)-docosatetraenoyl-CoA + 0.0067 (7Z,10Z,13Z,16Z,19Z)-docosapentaenoyl-CoA + 0.0005 (8Z,11Z)-eicosadienoyl-CoA + 0.0163 (8Z,11Z,14Z,17Z)-eicosatetraenoyl-CoA + 0.0005 (9E)-octadecenoyl-CoA + 0.0005 (9E)-tetradecenoyl-CoA + 0.0005 (9Z,12Z,15Z,18Z)-tetracosatetraenoyl-CoA + 0.0005 (9Z,12Z,15Z,18Z,21Z)-tetracosapentaenoyl-CoA + 0.0005 10,13,16,19-docosatetraenoyl-CoA + 0.0005 10,13,16-docosatrienoyl-CoA + 0.0005 12,15,18,21-tetracosatetraenoyl-CoA + 0.0005 13,16,19-docosatrienoyl-CoA + 0.0005 5-tetradecenoyl-CoA + 0.0327 7-hexadecenoyl-CoA + 0.0005 9-eicosenoyl-CoA + 0.0005 9-heptadecenoyl-CoA + 0.2125 arachidonyl-CoA + 0.0285 cis-vaccenoyl-CoA + 0.0411 dihomo-gamma-linolenoyl-CoA + 0.0005 docosanoyl-CoA + 0.0005 eicosanoyl-CoA + 0.0011 gamma-linolenoyl-CoA + 0.0005 heneicosanoyl-CoA + 0.0005 heptadecanoyl-CoA + 0.0005 hexacosanoyl-CoA + 0.0005 hexacosenoyl-CoA + 0.0005 lauroyl-CoA + 0.0166 linolenoyl-CoA + 0.1312 linoleoyl-CoA + 0.0319 myristoyl-CoA + 0.0005 nonadecanoyl-CoA + 0.0619 oleoyl-CoA + 0.0005 palmitoleoyl-CoA + 0.1243 palmitoyl-CoA + 0.0005 pentadecanoyl-CoA + 0.1983 stearoyl-CoA + 0.0005 tetracosanoyl-CoA + 0.0005 tricosanoyl-CoA + 0.0005 tridecanoyl-CoA => acyl-CoA-LD-PE pool in the system. HMR_0549, no gene assigned.
- 0.0005 (10Z)-heptadecenoyl-CoA + 0.0005 (11Z)-docosenoyl-CoA + 0.0005 (11Z)-eicosenoyl-CoA + 0.0005 (11Z,14Z)-eicosadienoyl-CoA + 0.0005 (11Z,14Z,17Z)-eicosatrienoyl-CoA + 0.0005 (13Z)-docosenoyl-CoA + 0.0005 (13Z)-eicosenoyl-CoA + 0.0005 (13Z)-octadecenoyl-CoA + 0.0005 (13Z,16Z)-docosadienoyl-CoA + 0.0005 (15Z)-tetracosenoyl-CoA + 0.0055 (4Z,7Z,10Z,13Z,16Z)-docosapentaenoyl-CoA + 0.0931 (4Z,7Z,10Z,13Z,16Z,19Z)-docosahexaenoyl-CoA + 0.0005 (5Z,8Z,11Z)-eicosatrienoyl-CoA + 0.0286 (5Z,8Z,11Z,14Z,17Z)-eicosapentaenoyl-CoA + 0.0005 (6Z,9Z)-octadecadienoyl-CoA + 0.0025 (6Z,9Z,12Z,15Z)-octadecatetraenoyl-CoA + 0.0005 (6Z,9Z,12Z,15Z,18Z)-tetracosapentaenoyl-CoA + 0.0005 (6Z,9Z,12Z,15Z,18Z,21Z)-tetracosahexaenoyl-CoA + 0.0005 (7Z)-octadecenoyl-CoA + 0.0005 (7Z)-tetradecenoyl-CoA + 0.0043 (7Z,10Z,13Z,16Z)-docosatetraenoyl-CoA + 0.0329 (7Z,10Z,13Z,16Z,19Z)-docosapentaenoyl-CoA + 0.0005 (8Z,11Z)-eicosadienoyl-CoA + 0.0174 (8Z,11Z,14Z,17Z)-eicosatetraenoyl-CoA + 0.0005 (9E)-octadecenoyl-CoA + 0.0005 (9E)-tetradecenoyl-CoA + 0.0005 (9Z,12Z,15Z,18Z)-tetracosatetraenoyl-CoA + 0.0005 (9Z,12Z,15Z,18Z,21Z)-tetracosapentaenoyl-CoA + 0.0005 10,13,16,19-docosatetraenoyl-CoA + 0.0005 10,13,16-docosatrienoyl-CoA + 0.0005 12,15,18,21-tetracosatetraenoyl-CoA + 0.0005 13,16,19-docosatrienoyl-CoA + 0.0005 5-tetradecenoyl-CoA + 0.0058 7-hexadecenoyl-CoA + 0.0005 9-eicosenoyl-CoA + 0.0005 9-heptadecenoyl-CoA + 0.2005 arachidonyl-CoA + 0.0131 cis-vaccenoyl-CoA + 0.0089 dihomo-gamma-linolenoyl-CoA + 0.0005 docosanoyl-CoA + 0.0005 eicosanoyl-CoA + 0.0011 gamma-linolenoyl-CoA + 0.0005 heneicosanoyl-CoA + 0.0005 heptadecanoyl-CoA + 0.0005 hexacosanoyl-CoA + 0.0005 hexacosenoyl-CoA + 0.0005 lauroyl-CoA + 0.0035 linolenoyl-CoA + 0.0177 linoleoyl-CoA + 0.0055 myristoyl-CoA + 0.0005 nonadecanoyl-CoA + 0.0323 oleoyl-CoA + 0.0005 palmitoleoyl-CoA + 0.0337 palmitoyl-CoA + 0.0005 pentadecanoyl-CoA + 0.4731 stearoyl-CoA + 0.0005 tetracosanoyl-CoA + 0.0005 tricosanoyl-CoA + 0.0005 tridecanoyl-CoA => acyl-CoA-LD-PS pool in the system. HMR_0550, no gene assigned.
- 0.0005 (10Z)-heptadecenoyl-CoA + 0.0005 (11Z)-docosenoyl-CoA + 0.0005 (11Z)-eicosenoyl-CoA + 0.0005 (11Z,14Z)-eicosadienoyl-CoA + 0.0005 (11Z,14Z,17Z)-eicosatrienoyl-CoA + 0.0005 (13Z)-docosenoyl-CoA + 0.0005 (13Z)-eicosenoyl-CoA + 0.0005 (13Z)-octadecenoyl-CoA + 0.0005 (13Z,16Z)-docosadienoyl-CoA + 0.0005 (15Z)-tetracosenoyl-CoA + 0.0124 (4Z,7Z,10Z,13Z,16Z)-docosapentaenoyl-CoA + 0.0269 (4Z,7Z,10Z,13Z,16Z,19Z)-docosahexaenoyl-CoA + 0.0005 (5Z,8Z,11Z)-eicosatrienoyl-CoA + 0.0043 (5Z,8Z,11Z,14Z,17Z)-eicosapentaenoyl-CoA + 0.0005 (6Z,9Z)-octadecadienoyl-CoA + 0.0027 (6Z,9Z,12Z,15Z)-octadecatetraenoyl-CoA + 0.0005 (6Z,9Z,12Z,15Z,18Z)-tetracosapentaenoyl-CoA + 0.0005 (6Z,9Z,12Z,15Z,18Z,21Z)-tetracosahexaenoyl-CoA + 0.0005 (7Z)-octadecenoyl-CoA + 0.0005 (7Z)-tetradecenoyl-CoA + 0.0031 (7Z,10Z,13Z,16Z)-docosatetraenoyl-CoA + 0.0101 (7Z,10Z,13Z,16Z,19Z)-docosapentaenoyl-CoA + 0.0005 (8Z,11Z)-eicosadienoyl-CoA + 0.0179 (8Z,11Z,14Z,17Z)-eicosatetraenoyl-CoA + 0.0005 (9E)-octadecenoyl-CoA + 0.0005 (9E)-tetradecenoyl-CoA + 0.0005 (9Z,12Z,15Z,18Z)-tetracosatetraenoyl-CoA + 0.0005 (9Z,12Z,15Z,18Z,21Z)-tetracosapentaenoyl-CoA + 0.0005 10,13,16,19-docosatetraenoyl-CoA + 0.0005 10,13,16-docosatrienoyl-CoA + 0.0005 12,15,18,21-tetracosatetraenoyl-CoA + 0.0005 13,16,19-docosatrienoyl-CoA + 0.0005 5-tetradecenoyl-CoA + 0.0053 7-hexadecenoyl-CoA + 0.0005 9-eicosenoyl-CoA + 0.0005 9-heptadecenoyl-CoA + 0.2118 arachidonyl-CoA + 0.0266 cis-vaccenoyl-CoA + 0.0228 dihomo-gamma-linolenoyl-CoA + 0.0005 docosanoyl-CoA + 0.0005 eicosanoyl-CoA + 0.0012 gamma-linolenoyl-CoA + 0.0005 heneicosanoyl-CoA + 0.0005 heptadecanoyl-CoA + 0.0005 hexacosanoyl-CoA + 0.0005 hexacosenoyl-CoA + 0.0005 lauroyl-CoA + 0.0019 linolenoyl-CoA + 0.0678 linoleoyl-CoA + 0.0056 myristoyl-CoA + 0.0005 nonadecanoyl-CoA + 0.136 oleoyl-CoA + 0.0005 palmitoleoyl-CoA + 0.0678 palmitoyl-CoA + 0.0005 pentadecanoyl-CoA + 0.3553 stearoyl-CoA + 0.0005 tetracosanoyl-CoA + 0.0005 tricosanoyl-CoA + 0.0005 tridecanoyl-CoA => acyl-CoA-LD-PI pool in the system. HMR_0551, no gene assigned.
- 0.0001 (10Z)-heptadecenoyl-CoA + 0.0001 (11Z)-docosenoyl-CoA + 0.0001 (11Z)-eicosenoyl-CoA + 0.0001 (11Z,14Z)-eicosadienoyl-CoA + 0.0001 (11Z,14Z,17Z)-eicosatrienoyl-CoA + 0.0001 (13Z)-docosenoyl-CoA + 0.0001 (13Z)-eicosenoyl-CoA + 0.0001 (13Z)-octadecenoyl-CoA + 0.0001 (13Z,16Z)-docosadienoyl-CoA + 0.0001 (15Z)-tetracosenoyl-CoA + 0.0016 (4Z,7Z,10Z,13Z,16Z)-docosapentaenoyl-CoA + 0.0081 (4Z,7Z,10Z,13Z,16Z,19Z)-docosahexaenoyl-CoA + 0.0001 (5Z,8Z,11Z)-eicosatrienoyl-CoA + 0.0003 (5Z,8Z,11Z,14Z,17Z)-eicosapentaenoyl-CoA + 0.0001 (6Z,9Z)-octadecadienoyl-CoA + 0.0025 (6Z,9Z,12Z,15Z)-octadecatetraenoyl-CoA + 0.0001 (6Z,9Z,12Z,15Z,18Z)-tetracosapentaenoyl-CoA + 0.0001 (6Z,9Z,12Z,15Z,18Z,21Z)-tetracosahexaenoyl-CoA + 0.0001 (7Z)-octadecenoyl-CoA + 0.0001 (7Z)-tetradecenoyl-CoA + 0.0032 (7Z,10Z,13Z,16Z)-docosatetraenoyl-CoA + 0.0018 (7Z,10Z,13Z,16Z,19Z)-docosapentaenoyl-CoA + 0.0001 (8Z,11Z)-eicosadienoyl-CoA + 0.0001 (8Z,11Z,14Z,17Z)-eicosatetraenoyl-CoA + 0.0001 (9E)-octadecenoyl-CoA + 0.0001 (9E)-tetradecenoyl-CoA + 0.0001 (9Z,12Z,15Z,18Z)-tetracosatetraenoyl-CoA + 0.0001 (9Z,12Z,15Z,18Z,21Z)-tetracosapentaenoyl-CoA + 0.0001 10,13,16,19-docosatetraenoyl-CoA + 0.0001 10,13,16-docosatrienoyl-CoA + 0.0001 12,15,18,21-tetracosatetraenoyl-CoA + 0.0001 13,16,19-docosatrienoyl-CoA + 0.0001 5-tetradecenoyl-CoA + 0.0229 7-hexadecenoyl-CoA + 0.0001 9-eicosenoyl-CoA + 0.0001 9-heptadecenoyl-CoA + 0.0521 arachidonyl-CoA + 0.0217 cis-vaccenoyl-CoA + 0.0023 dihomo-gamma-linolenoyl-CoA + 0.0001 docosanoyl-CoA + 0.0001 eicosanoyl-CoA + 0.003 gamma-linolenoyl-CoA + 0.0001 heneicosanoyl-CoA + 0.0001 heptadecanoyl-CoA + 0.0001 hexacosanoyl-CoA + 0.0001 hexacosenoyl-CoA + 0.0001 lauroyl-CoA + 0.0119 linolenoyl-CoA + 0.281 linoleoyl-CoA + 0.0024 myristoyl-CoA + 0.0001 nonadecanoyl-CoA + 0.4226 oleoyl-CoA + 0.0001 palmitoleoyl-CoA + 0.12 palmitoyl-CoA + 0.0001 pentadecanoyl-CoA + 0.0384 stearoyl-CoA + 0.0001 tetracosanoyl-CoA + 0.0001 tricosanoyl-CoA + 0.0001 tridecanoyl-CoA => acyl-CoA-bile-PC pool in the system. HMR_0553, no gene assigned.
- 0.0005 1-acylglycerol-3P-10,13,16,19-doco + 0.0005 1-acylglycerol-3P-10,13,16-docosa + 0.0005 1-acylglycerol-3P-10-heptade + 0.0005 1-acylglycerol-3P-11,14,17-eico + 0.0005 1-acylglycerol-3P-11,14-eicosa + 0.0005 1-acylglycerol-3P-11-docose + 0.0005 1-acylglycerol-3P-11-eico + 0.0005 1-acylglycerol-3P-12,15,18,21-tetra + 0.0005 1-acylglycerol-3P-13,16,19-doco + 0.0005 1-acylglycerol-3P-13,16-docosa + 0.0005 1-acylglycerol-3P-13-docose + 0.0005 1-acylglycerol-3P-13-eicose + 0.0005 1-acylglycerol-3P-13-octade + 0.0005 1-acylglycerol-3P-15-tetra + 0.0269 1-acylglycerol-3P-4,7,10,13,16,19-doco + 0.0124 1-acylglycerol-3P-4,7,10,13,16-docosa + 0.0043 1-acylglycerol-3P-5,8,11,14,17-eico + 0.0005 1-acylglycerol-3P-5,8,11-eico + 0.0005 1-acylglycerol-3P-5-tetrade + 0.0005 1-acylglycerol-3P-6,9,12,15,18,21-tetra + 0.0005 1-acylglycerol-3P-6,9,12,15,18-tetraco + 0.0027 1-acylglycerol-3P-6,9,12,15-octa + 0.0005 1-acylglycerol-3P-6,9-octa + 0.0101 1-acylglycerol-3P-7,10,13,16,19-docosa + 0.0031 1-acylglycerol-3P-7,10,13,16-docosa + 0.0053 1-acylglycerol-3P-7-hexade + 0.0005 1-acylglycerol-3P-7-octade + 0.0005 1-acylglycerol-3P-7-tetrade + 0.0179 1-acylglycerol-3P-8,11,14,17-eico + 0.0005 1-acylglycerol-3P-8,11-eico + 0.0005 1-acylglycerol-3P-9,12,15,18,21-tetra + 0.0005 1-acylglycerol-3P-9,12,15,18-tetraco + 0.0005 1-acylglycerol-3P-9-eicose + 0.0005 1-acylglycerol-3P-9-heptade + 0.0005 1-acylglycerol-3P-9-octade + 0.0005 1-acylglycerol-3P-9-tetrade + 0.2118 1-acylglycerol-3P-arach + 0.0266 1-acylglycerol-3P-cis-vac + 0.0228 1-acylglycerol-3P-dihomo-gamma + 0.0005 1-acylglycerol-3P-docosa + 0.0005 1-acylglycerol-3P-eico + 0.0012 1-acylglycerol-3P-gamma-lin + 0.0005 1-acylglycerol-3P-heneico + 0.0005 1-acylglycerol-3P-heptade + 0.0005 1-acylglycerol-3P-hexacosa + 0.0005 1-acylglycerol-3P-hexecose + 0.0005 1-acylglycerol-3P-laur + 0.0678 1-acylglycerol-3P-lin + 0.0019 1-acylglycerol-3P-linolen + 0.0056 1-acylglycerol-3P-myrist + 0.0005 1-acylglycerol-3P-nanode + 0.136 1-acylglycerol-3P-ol + 0.0678 1-acylglycerol-3P-palm + 0.0005 1-acylglycerol-3P-palmn + 0.0005 1-acylglycerol-3P-pentade + 0.3553 1-acylglycerol-3P-stea + 0.0005 1-acylglycerol-3P-tetraco + 0.0005 1-acylglycerol-3P-trico + 0.0005 1-acylglycerol-3P-tridec => 1-acylglycerol-3P-LD-PI pool in the system. HMR_0559, no gene assigned.
- 0.002 1-acylglycerol-3P-10,13,16,19-doco + 0.002 1-acylglycerol-3P-10,13,16-docosa + 0.002 1-acylglycerol-3P-10-heptade + 0.002 1-acylglycerol-3P-11,14,17-eico + 0.002 1-acylglycerol-3P-11,14-eicosa + 0.002 1-acylglycerol-3P-11-docose + 0.002 1-acylglycerol-3P-11-eico + 0.002 1-acylglycerol-3P-12,15,18,21-tetra + 0.002 1-acylglycerol-3P-13,16,19-doco + 0.002 1-acylglycerol-3P-13,16-docosa + 0.002 1-acylglycerol-3P-13-docose + 0.002 1-acylglycerol-3P-13-eicose + 0.002 1-acylglycerol-3P-13-octade + 0.002 1-acylglycerol-3P-15-tetra + 0.003 1-acylglycerol-3P-4,7,10,13,16,19-doco + 0.002 1-acylglycerol-3P-4,7,10,13,16-docosa + 0.0068 1-acylglycerol-3P-5,8,11,14,17-eico + 0.002 1-acylglycerol-3P-5,8,11-eico + 0.002 1-acylglycerol-3P-5-tetrade + 0.002 1-acylglycerol-3P-6,9,12,15,18,21-tetra + 0.002 1-acylglycerol-3P-6,9,12,15,18-tetraco + 0.002 1-acylglycerol-3P-6,9,12,15-octa + 0.002 1-acylglycerol-3P-6,9-octa + 0.002 1-acylglycerol-3P-7,10,13,16,19-docosa + 0.002 1-acylglycerol-3P-7,10,13,16-docosa + 0.0358 1-acylglycerol-3P-7-hexade + 0.002 1-acylglycerol-3P-7-octade + 0.002 1-acylglycerol-3P-7-tetrade + 0.002 1-acylglycerol-3P-8,11,14,17-eico + 0.002 1-acylglycerol-3P-8,11-eico + 0.002 1-acylglycerol-3P-9,12,15,18,21-tetra + 0.002 1-acylglycerol-3P-9,12,15,18-tetraco + 0.002 1-acylglycerol-3P-9-eicose + 0.002 1-acylglycerol-3P-9-heptade + 0.002 1-acylglycerol-3P-9-octade + 0.002 1-acylglycerol-3P-9-tetrade + 0.0136 1-acylglycerol-3P-arach + 0.0453 1-acylglycerol-3P-cis-vac + 0.002 1-acylglycerol-3P-dihomo-gamma + 0.002 1-acylglycerol-3P-docosa + 0.002 1-acylglycerol-3P-eico + 0.002 1-acylglycerol-3P-gamma-lin + 0.002 1-acylglycerol-3P-heneico + 0.002 1-acylglycerol-3P-heptade + 0.002 1-acylglycerol-3P-hexacosa + 0.002 1-acylglycerol-3P-hexecose + 0.002 1-acylglycerol-3P-laur + 0.025 1-acylglycerol-3P-lin + 0.0075 1-acylglycerol-3P-linolen + 0.011 1-acylglycerol-3P-myrist + 0.002 1-acylglycerol-3P-nanode + 0.061 1-acylglycerol-3P-ol + 0.557 1-acylglycerol-3P-palm + 0.002 1-acylglycerol-3P-palmn + 0.002 1-acylglycerol-3P-pentade + 0.138 1-acylglycerol-3P-stea + 0.002 1-acylglycerol-3P-tetraco + 0.002 1-acylglycerol-3P-trico + 0.002 1-acylglycerol-3P-tridec => 1-acylglycerol-3P-LD-SM pool in the system. HMR_0560, no gene assigned.
- 0.0001 1-acylglycerol-3P-10,13,16,19-doco + 0.0001 1-acylglycerol-3P-10,13,16-docosa + 0.0001 1-acylglycerol-3P-10-heptade + 0.0001 1-acylglycerol-3P-11,14,17-eico + 0.0001 1-acylglycerol-3P-11,14-eicosa + 0.0001 1-acylglycerol-3P-11-docose + 0.0001 1-acylglycerol-3P-11-eico + 0.0001 1-acylglycerol-3P-12,15,18,21-tetra + 0.0001 1-acylglycerol-3P-13,16,19-doco + 0.0001 1-acylglycerol-3P-13,16-docosa + 0.0001 1-acylglycerol-3P-13-docose + 0.0001 1-acylglycerol-3P-13-eicose + 0.0001 1-acylglycerol-3P-13-octade + 0.0001 1-acylglycerol-3P-15-tetra + 0.0081 1-acylglycerol-3P-4,7,10,13,16,19-doco + 0.0016 1-acylglycerol-3P-4,7,10,13,16-docosa + 0.0003 1-acylglycerol-3P-5,8,11,14,17-eico + 0.0001 1-acylglycerol-3P-5,8,11-eico + 0.0001 1-acylglycerol-3P-5-tetrade + 0.0001 1-acylglycerol-3P-6,9,12,15,18,21-tetra + 0.0001 1-acylglycerol-3P-6,9,12,15,18-tetraco + 0.0025 1-acylglycerol-3P-6,9,12,15-octa + 0.0001 1-acylglycerol-3P-6,9-octa + 0.0018 1-acylglycerol-3P-7,10,13,16,19-docosa + 0.0032 1-acylglycerol-3P-7,10,13,16-docosa + 0.0229 1-acylglycerol-3P-7-hexade + 0.0001 1-acylglycerol-3P-7-octade + 0.0001 1-acylglycerol-3P-7-tetrade + 0.0001 1-acylglycerol-3P-8,11,14,17-eico + 0.0001 1-acylglycerol-3P-8,11-eico + 0.0001 1-acylglycerol-3P-9,12,15,18,21-tetra + 0.0001 1-acylglycerol-3P-9,12,15,18-tetraco + 0.0001 1-acylglycerol-3P-9-eicose + 0.0001 1-acylglycerol-3P-9-heptade + 0.0001 1-acylglycerol-3P-9-octade + 0.0001 1-acylglycerol-3P-9-tetrade + 0.0521 1-acylglycerol-3P-arach + 0.0217 1-acylglycerol-3P-cis-vac + 0.0023 1-acylglycerol-3P-dihomo-gamma + 0.0001 1-acylglycerol-3P-docosa + 0.0001 1-acylglycerol-3P-eico + 0.003 1-acylglycerol-3P-gamma-lin + 0.0001 1-acylglycerol-3P-heneico + 0.0001 1-acylglycerol-3P-heptade + 0.0001 1-acylglycerol-3P-hexacosa + 0.0001 1-acylglycerol-3P-hexecose + 0.0001 1-acylglycerol-3P-laur + 0.281 1-acylglycerol-3P-lin + 0.0119 1-acylglycerol-3P-linolen + 0.0024 1-acylglycerol-3P-myrist + 0.0001 1-acylglycerol-3P-nanode + 0.4226 1-acylglycerol-3P-ol + 0.12 1-acylglycerol-3P-palm + 0.0001 1-acylglycerol-3P-palmn + 0.0001 1-acylglycerol-3P-pentade + 0.0384 1-acylglycerol-3P-stea + 0.0001 1-acylglycerol-3P-tetraco + 0.0001 1-acylglycerol-3P-trico + 0.0001 1-acylglycerol-3P-tridec => 1-acylglycerol-3P-bile-PC pool in the system. HMR_0561, no gene assigned.
- fatty acid-LD-PE pool => 0.0005 (10Z)-heptadecenoic acid + 0.0005 (11Z,14Z)-eicosadienoic acid + 0.0005 (11Z,14Z,17Z)-eicosatrienoic acid + 0.0005 (13Z)-eicosenoic acid + 0.0005 (13Z)-octadecenoic acid + 0.0005 (13Z,16Z)-docosadienoic acid + 0.0052 (4Z,7Z,10Z,13Z,16Z)-DPA + 0.0005 (6Z,9Z)-octadecadienoic acid + 0.0005 (6Z,9Z,12Z,15Z,18Z)-TPA + 0.0005 (6Z,9Z,12Z,15Z,18Z,21Z)-THA + 0.0005 (7Z)-octadecenoic acid + 0.0005 (7Z)-tetradecenoic acid + 0.0005 (9E)-tetradecenoic acid + 0.0005 (9Z,12Z,15Z,18Z)-TTA + 0.0005 (9Z,12Z,15Z,18Z,21Z)-TPA + 0.0005 10,13,16,19-docosatetraenoic acid + 0.0005 10,13,16-docosatriynoic acid + 0.0005 12,15,18,21-tetracosatetraenoic acid + 0.0005 13,16,19-docosatrienoic acid + 0.0005 7-palmitoleic acid + 0.0005 8,11-eicosadienoic acid + 0.0005 9-eicosenoic acid + 0.0005 9-heptadecylenic acid + 0.0007 adrenic acid + 0.2125 arachidonate + 0.0005 behenic acid + 0.0005 cerotic acid + 0.0005 cis-cetoleic acid + 0.0005 cis-erucic acid + 0.0005 cis-gondoic acid + 0.0285 cis-vaccenic acid + 0.0459 DHA + 0.0411 dihomo-gamma-linolenate + 0.0067 DPA + 0.0005 eicosanoate + 0.0005 elaidate + 0.0221 EPA + 0.0011 gamma-linolenate + 0.0005 henicosanoic acid + 0.0005 lauric acid + 0.0005 lignocerate + 0.1312 linoleate + 0.0166 linolenate + 0.0005 margaric acid + 0.0005 mead acid + 0.0319 myristic acid + 0.0005 nervonic acid + 0.0005 nonadecylic acid + 0.0619 oleate + 0.0163 omega-3-arachidonic acid + 0.1243 palmitate + 0.0327 palmitolate + 0.0005 pentadecylic acid + 0.0005 physeteric acid + 0.1983 stearate + 0.0025 stearidonic acid + 0.0005 tricosanoic acid + 0.0005 tridecylic acid + 0.0005 ximenic acid in the system. HMR_0689, no gene assigned.
- chylomicron remnant => 2-lysolecithin pool + apoB48 + apoE + 2 cholesterol + 3 cholesterol-ester pool + PC-LD pool + PE-LD pool + PI pool + PS-LD pool + SM pool + 90 TAG-LD pool in the system. HMR_5247, no gene assigned.
- 0.0005 1-acylglycerol-3P-10,13,16,19-doco + 0.0005 1-acylglycerol-3P-10,13,16-docosa + 0.0005 1-acylglycerol-3P-10-heptade + 0.0005 1-acylglycerol-3P-11,14,17-eico + 0.0005 1-acylglycerol-3P-11,14-eicosa + 0.0005 1-acylglycerol-3P-11-docose + 0.0005 1-acylglycerol-3P-11-eico + 0.0005 1-acylglycerol-3P-12,15,18,21-tetra + 0.0005 1-acylglycerol-3P-13,16,19-doco + 0.0005 1-acylglycerol-3P-13,16-docosa + 0.0005 1-acylglycerol-3P-13-docose + 0.0005 1-acylglycerol-3P-13-eicose + 0.0005 1-acylglycerol-3P-13-octade + 0.0005 1-acylglycerol-3P-15-tetra + 0.0459 1-acylglycerol-3P-4,7,10,13,16,19-doco + 0.0052 1-acylglycerol-3P-4,7,10,13,16-docosa + 0.0221 1-acylglycerol-3P-5,8,11,14,17-eico + 0.0005 1-acylglycerol-3P-5,8,11-eico + 0.0005 1-acylglycerol-3P-5-tetrade + 0.0005 1-acylglycerol-3P-6,9,12,15,18,21-tetra + 0.0005 1-acylglycerol-3P-6,9,12,15,18-tetraco + 0.0025 1-acylglycerol-3P-6,9,12,15-octa + 0.0005 1-acylglycerol-3P-6,9-octa + 0.0067 1-acylglycerol-3P-7,10,13,16,19-docosa + 0.0007 1-acylglycerol-3P-7,10,13,16-docosa + 0.0327 1-acylglycerol-3P-7-hexade + 0.0005 1-acylglycerol-3P-7-octade + 0.0005 1-acylglycerol-3P-7-tetrade + 0.0163 1-acylglycerol-3P-8,11,14,17-eico + 0.0005 1-acylglycerol-3P-8,11-eico + 0.0005 1-acylglycerol-3P-9,12,15,18,21-tetra + 0.0005 1-acylglycerol-3P-9,12,15,18-tetraco + 0.0005 1-acylglycerol-3P-9-eicose + 0.0005 1-acylglycerol-3P-9-heptade + 0.0005 1-acylglycerol-3P-9-octade + 0.0005 1-acylglycerol-3P-9-tetrade + 0.2125 1-acylglycerol-3P-arach + 0.0285 1-acylglycerol-3P-cis-vac + 0.0411 1-acylglycerol-3P-dihomo-gamma + 0.0005 1-acylglycerol-3P-docosa + 0.0005 1-acylglycerol-3P-eico + 0.0011 1-acylglycerol-3P-gamma-lin + 0.0005 1-acylglycerol-3P-heneico + 0.0005 1-acylglycerol-3P-heptade + 0.0005 1-acylglycerol-3P-hexacosa + 0.0005 1-acylglycerol-3P-hexecose + 0.0005 1-acylglycerol-3P-laur + 0.1312 1-acylglycerol-3P-lin + 0.0166 1-acylglycerol-3P-linolen + 0.0319 1-acylglycerol-3P-myrist + 0.0005 1-acylglycerol-3P-nanode + 0.0619 1-acylglycerol-3P-ol + 0.1243 1-acylglycerol-3P-palm + 0.0005 1-acylglycerol-3P-palmn + 0.0005 1-acylglycerol-3P-pentade + 0.1983 1-acylglycerol-3P-stea + 0.0005 1-acylglycerol-3P-tetraco + 0.0005 1-acylglycerol-3P-trico + 0.0005 1-acylglycerol-3P-tridec => 1-acylglycerol-3P-LD-PE pool in the system. HMR_0557, no gene assigned.
- 0.0005 1-acylglycerol-3P-10,13,16,19-doco + 0.0005 1-acylglycerol-3P-10,13,16-docosa + 0.0005 1-acylglycerol-3P-10-heptade + 0.0005 1-acylglycerol-3P-11,14,17-eico + 0.0005 1-acylglycerol-3P-11,14-eicosa + 0.0005 1-acylglycerol-3P-11-docose + 0.0005 1-acylglycerol-3P-11-eico + 0.0005 1-acylglycerol-3P-12,15,18,21-tetra + 0.0005 1-acylglycerol-3P-13,16,19-doco + 0.0005 1-acylglycerol-3P-13,16-docosa + 0.0005 1-acylglycerol-3P-13-docose + 0.0005 1-acylglycerol-3P-13-eicose + 0.0005 1-acylglycerol-3P-13-octade + 0.0005 1-acylglycerol-3P-15-tetra + 0.0252 1-acylglycerol-3P-4,7,10,13,16,19-doco + 0.0039 1-acylglycerol-3P-4,7,10,13,16-docosa + 0.0109 1-acylglycerol-3P-5,8,11,14,17-eico + 0.0005 1-acylglycerol-3P-5,8,11-eico + 0.0005 1-acylglycerol-3P-5-tetrade + 0.0005 1-acylglycerol-3P-6,9,12,15,18,21-tetra + 0.0005 1-acylglycerol-3P-6,9,12,15,18-tetraco + 0.0026 1-acylglycerol-3P-6,9,12,15-octa + 0.0005 1-acylglycerol-3P-6,9-octa + 0.0056 1-acylglycerol-3P-7,10,13,16,19-docosa + 0.0011 1-acylglycerol-3P-7,10,13,16-docosa + 0.0105 1-acylglycerol-3P-7-hexade + 0.0005 1-acylglycerol-3P-7-octade + 0.0005 1-acylglycerol-3P-7-tetrade + 0.0178 1-acylglycerol-3P-8,11,14,17-eico + 0.0005 1-acylglycerol-3P-8,11-eico + 0.0005 1-acylglycerol-3P-9,12,15,18,21-tetra + 0.0005 1-acylglycerol-3P-9,12,15,18-tetraco + 0.0005 1-acylglycerol-3P-9-eicose + 0.0005 1-acylglycerol-3P-9-heptade + 0.0005 1-acylglycerol-3P-9-octade + 0.0005 1-acylglycerol-3P-9-tetrade + 0.0709 1-acylglycerol-3P-arach + 0.0271 1-acylglycerol-3P-cis-vac + 0.0228 1-acylglycerol-3P-dihomo-gamma + 0.0005 1-acylglycerol-3P-docosa + 0.0005 1-acylglycerol-3P-eico + 0.0036 1-acylglycerol-3P-gamma-lin + 0.0005 1-acylglycerol-3P-heneico + 0.0005 1-acylglycerol-3P-heptade + 0.0005 1-acylglycerol-3P-hexacosa + 0.0005 1-acylglycerol-3P-hexecose + 0.0005 1-acylglycerol-3P-laur + 0.2479 1-acylglycerol-3P-lin + 0.0047 1-acylglycerol-3P-linolen + 0.0054 1-acylglycerol-3P-myrist + 0.0005 1-acylglycerol-3P-nanode + 0.1143 1-acylglycerol-3P-ol + 0.2781 1-acylglycerol-3P-palm + 0.0005 1-acylglycerol-3P-palmn + 0.0005 1-acylglycerol-3P-pentade + 0.1271 1-acylglycerol-3P-stea + 0.0005 1-acylglycerol-3P-tetraco + 0.0005 1-acylglycerol-3P-trico + 0.0005 1-acylglycerol-3P-tridec => 1-acylglycerol-3P-LD-PC pool in the system. HMR_0556, no gene assigned.
- fatty acid-LD-TG2 pool => 0.0001 (10Z)-heptadecenoic acid + 0.0001 (11Z,14Z)-eicosadienoic acid + 0.0001 (11Z,14Z,17Z)-eicosatrienoic acid + 0.0001 (13Z)-eicosenoic acid + 0.0001 (13Z)-octadecenoic acid + 0.0001 (13Z,16Z)-docosadienoic acid + 0.0016 (4Z,7Z,10Z,13Z,16Z)-DPA + 0.0001 (6Z,9Z)-octadecadienoic acid + 0.0001 (6Z,9Z,12Z,15Z,18Z)-TPA + 0.0001 (6Z,9Z,12Z,15Z,18Z,21Z)-THA + 0.0001 (7Z)-octadecenoic acid + 0.0001 (7Z)-tetradecenoic acid + 0.0001 (9E)-tetradecenoic acid + 0.0001 (9Z,12Z,15Z,18Z)-TTA + 0.0001 (9Z,12Z,15Z,18Z,21Z)-TPA + 0.0001 10,13,16,19-docosatetraenoic acid + 0.0001 10,13,16-docosatriynoic acid + 0.0001 12,15,18,21-tetracosatetraenoic acid + 0.0001 13,16,19-docosatrienoic acid + 0.0001 7-palmitoleic acid + 0.0001 8,11-eicosadienoic acid + 0.0001 9-eicosenoic acid + 0.0001 9-heptadecylenic acid + 0.0032 adrenic acid + 0.0521 arachidonate + 0.0001 behenic acid + 0.0001 cerotic acid + 0.0001 cis-cetoleic acid + 0.0001 cis-erucic acid + 0.0001 cis-gondoic acid + 0.0217 cis-vaccenic acid + 0.0081 DHA + 0.0023 dihomo-gamma-linolenate + 0.0018 DPA + 0.0001 eicosanoate + 0.0001 elaidate + 0.0003 EPA + 0.003 gamma-linolenate + 0.0001 henicosanoic acid + 0.0001 lauric acid + 0.0001 lignocerate + 0.281 linoleate + 0.0119 linolenate + 0.0001 margaric acid + 0.0001 mead acid + 0.0024 myristic acid + 0.0001 nervonic acid + 0.0001 nonadecylic acid + 0.4226 oleate + 0.0001 omega-3-arachidonic acid + 0.12 palmitate + 0.0229 palmitolate + 0.0001 pentadecylic acid + 0.0001 physeteric acid + 0.0384 stearate + 0.0025 stearidonic acid + 0.0001 tricosanoic acid + 0.0001 tridecylic acid + 0.0001 ximenic acid in the system. HMR_0686, no gene assigned.